AGORA2 Bacillus cereus LCT BC244: Aminosugar metabolism
Organism: Bacillus cereus LCT BC244
13 reactions and 31 genes.

1. Phosphoacetylglucosamine Mutase, EC 5.4.2.3
   N-acetyl-D-glucosamine 6-phosphate(2-) <-> N-Acetyl-D-glucosamine 1-phosphate  (cytosol)
   Genes: UWI_RS0104685 or WP_001046082.1

2. UDP-N-Acetylglucosamine Diphosphorylase, EC 2.7.7.23
   N-Acetyl-D-glucosamine 1-phosphate + proton + UTP -> Diphosphate + UDP-N-acetyl-alpha-D-glucosamine(2-)  (cytosol)
   Genes: 1163722.3.4045_5_4.peg

3. UDP-N-acetylglucosamine 2-epimerase, EC 5.1.3.14
   UDP-N-acetyl-alpha-D-glucosamine(2-) <-> UDP-N-acetyl-D-mannosamine  (cytosol)
   Genes: WP_000140134.1 or UWI_RS0122565

4. beta-1,4-N-acetylmannosaminyltransferase, EC 2.4.1.187
   UDP-N-acetyl-D-mannosamine + Undecaprenyl diphospho N-acetyl-glucosamine <-> N-Acetyl-beta-D-mannosaminyl-1,4-N-acetyl-D- glucosaminyldiphosphoundecaprenol + proton + UDP  (cytosol)
   Genes: UWI_RS0121445 or UWI_RS0110525

5. UDP-N-acetyl-D-mannosamine oxidoreductase, EC 1.1.1.336
   Water + 2 Nicotinamide adenine dinucleotide + UDP-N-acetyl-D-mannosamine -> 3 proton + 2 Nicotinamide adenine dinucleotide - reduced + UDP-N-acetyl-D-mannosaminouronate  (cytosol)
   Genes: WP_001103216.1

6. UDP-N-acetyl-D-glucosamine 2-epimerase (Hydrolysis), EC 3.2.1.183, 5.1.3.14, 5.1.3.7
   Water + UDP-N-acetyl-alpha-D-glucosamine(2-) <-> N-acetyl-D-mannosamine + proton + UDP  (cytosol)
   Genes: UWI_RS0122565 or WP_000140134.1

7. UDP-N-Acetylglucosamine 4-Epimerase, EC 5.1.3.7
   UDP-N-acetyl-alpha-D-glucosamine(2-) <-> UDP-N-acetyl-D-galactosamine(2-)  (cytosol)
   Genes: UWI_RS0121260 or WP_000996533.1 or UWI_RS0124705 or WP_001230823.1 or WP_000723139.1 or UWI_RS0118380 or UWI_RS0122250 or UWI_RS0108350 or UWI_RS0121285

8. UDP-N-acetylglucosamine 1-carboxyvinyltransferase (EC 2.5.1.7)
   Phosphoenolpyruvate + UDP-N-acetyl-alpha-D-glucosamine(2-) <-> hydrogenphosphate + UDP-N-acetyl-3-O-(1-carboxyvinyl)-D-glucosamine  (cytosol)
   Genes: WP_000413260.1 or UWI_RS0122115 or UWI_RS0121870 or WP_000411259.1

9. N-Acetylglucosamine-6-Phosphate Deacetylase, EC 3.5.1.25
   N-acetyl-D-glucosamine 6-phosphate(2-) + Water -> Acetate + D-Glucosamine 6-phosphate  (cytosol)
   Genes: WP_001983978.1 or UWI_RS0114460 or UWI_RS0104855 or WP_000021537.1

10. Glucosamine-6-Phosphate Deaminase, EC 3.5.99.6
   D-Glucosamine 6-phosphate + Water -> D-Fructose 6-phosphate + Ammonium  (cytosol)
   Genes: WP_001024206.1 or UWI_RS0104860

11. Glutamine-Fructose-6-Phosphate Transaminase, EC 2.6.1.16
   D-Fructose 6-phosphate + L-glutamine -> D-Glucosamine 6-phosphate + L-glutamate  (cytosol)
   Genes: 1163722.3.4692.peg

12. CDPglucose 4,6-hydro-lyase, EC 4.2.1.45
   CDPglucose -> CDP-4-dehydro-6-deoxy-D-glucose + Water  (cytosol)
   Genes: UWI_RS0108360 or (WP_000416706.1 or UWI_RS0107015)

13. UDPglucosamine 4-epimerase
   UDP-glucosamine <-> UDP-galactosamine  (cytosol)
   Genes: UWI_RS0108350 or UWI_RS0122250 or UWI_RS0121285 or UWI_RS0121260 or WP_000996533.1 or UWI_RS0124705 or UWI_RS0118380 or WP_000723139.1 or WP_001230823.1